Steroid biosynthesis in an organism or community that the file does not name
Subsystem of Recon2.2_FBC_trimmed_final (PhysiCelldFBA/dfba_sbml_models), a genome-scale metabolic model of an organism or community that the file does not name. It holds 6 reactions and 7 genes.
The model file names no subsystems; reactions are grouped by the subsystem or pathway that their identifiers have in BiGG, VMH, KEGG or MetaCyc, so a group may be only a fragment of its pathway.

1. C-14 sterol reductase
   4,4-dimethyl-5alpha-cholesta-8,14,24-trien-3beta-ol + proton + NADPH(4-) -> 14-demethyllanosterol + NADP(3-)  (endoplasmic reticulum)
   Genes: HGNC_11863

2. lanosterol synthase, EC 5.4.99.7
   (S)-2,3-epoxysqualene -> lanosterol  (endoplasmic reticulum)
   Genes: HGNC_6708

3. mevalonate kinase (atp), EC 2.7.1.36
   ATP(4-) + (R)-mevalonate -> (R)-5-phosphonatomevalonate(3-) + ADP(3-) + proton  (peroxisome)
   Genes: HGNC_7530

4. phosphomevalonate kinase, EC 2.7.4.2
   (R)-5-phosphonatomevalonate(3-) + ATP(4-) -> (R)-5-diphosphomevalonic acid + ADP(3-)  (peroxisome)
   Genes: HGNC_9141

5. diphosphomevalonate decarboxylase, EC 4.1.1.33
   (R)-5-diphosphomevalonic acid + ATP(4-) -> ADP(3-) + carbon dioxide + isopentenyl diphosphate(3-) + hydrogenphosphate  (peroxisome)
   Genes: HGNC_7529

6. isopentenyl-diphosphate D-isomerase, EC 5.3.3.2
   isopentenyl diphosphate(3-) <-> prenyl diphosphate(3-)  (peroxisome)
   Genes: HGNC_23487 or HGNC_5387

Genes: HGNC_11863, HGNC_7529, HGNC_23487, HGNC_5387, HGNC_6708, HGNC_7530, HGNC_9141